Lipoprotein lipase (gene LPL, UniProt P06858, HMDBP00310, locus 8p22); also called LPL (part 4 of 29)

Organism: Homo sapiens

Associated metabolites
TG(14:0/18:4(6Z,9Z,12Z,15Z)/20:2n6); TG(14:0/18:4(6Z,9Z,12Z,15Z)/20:3n6); TG(14:0/18:4(6Z,9Z,12Z,15Z)/20:4(5Z,8Z,11Z,14Z)); TG(14:0/18:4(6Z,9Z,12Z,15Z)/22:2(13Z,16Z)); TG(14:0/18:4(6Z,9Z,12Z,15Z)/22:4(7Z,10Z,13Z,16Z)); TG(14:0/18:4(6Z,9Z,12Z,15Z)/22:5(4Z,7Z,10Z,13Z,16Z)); TG(14:0/18:4(6Z,9Z,12Z,15Z)/18:3(9Z,12Z,15Z)); TG(14:0/18:4(6Z,9Z,12Z,15Z)/18:4(6Z,9Z,12Z,15Z)); TG(14:0/18:4(6Z,9Z,12Z,15Z)/20:4(8Z,11Z,14Z,17Z)); TG(14:0/18:4(6Z,9Z,12Z,15Z)/20:5(5Z,8Z,11Z,14Z,17Z)); TG(14:0/18:4(6Z,9Z,12Z,15Z)/22:5(7Z,10Z,13Z,16Z,19Z)); TG(14:0/18:4(6Z,9Z,12Z,15Z)/22:6(4Z,7Z,10Z,13Z,16Z,19Z)); TG(14:0/18:4(6Z,9Z,12Z,15Z)/O-18:0); TG(14:0/20:4(8Z,11Z,14Z,17Z)/14:0); TG(14:0/20:4(8Z,11Z,14Z,17Z)/15:0); TG(14:0/20:4(8Z,11Z,14Z,17Z)/16:0); TG(14:0/20:4(8Z,11Z,14Z,17Z)/18:0); TG(14:0/20:4(8Z,11Z,14Z,17Z)/20:0); TG(14:0/20:4(8Z,11Z,14Z,17Z)/22:0); TG(14:0/20:4(8Z,11Z,14Z,17Z)/24:0); TG(14:0/20:4(8Z,11Z,14Z,17Z)/14:1(9Z)); TG(14:0/20:4(8Z,11Z,14Z,17Z)/16:1(9Z)); TG(14:0/20:4(8Z,11Z,14Z,17Z)/18:1(11Z)); TG(14:0/20:4(8Z,11Z,14Z,17Z)/18:1(9Z)); TG(14:0/20:4(8Z,11Z,14Z,17Z)/20:1(11Z)); TG(14:0/20:4(8Z,11Z,14Z,17Z)/20:3(5Z,8Z,11Z)); TG(14:0/20:4(8Z,11Z,14Z,17Z)/22:1(13Z)); TG(14:0/20:4(8Z,11Z,14Z,17Z)/24:1(15Z)); TG(14:0/20:4(8Z,11Z,14Z,17Z)/18:2(9Z,12Z)); TG(14:0/20:4(8Z,11Z,14Z,17Z)/18:3(6Z,9Z,12Z)); TG(14:0/20:4(8Z,11Z,14Z,17Z)/20:2n6); TG(14:0/20:4(8Z,11Z,14Z,17Z)/20:3n6); TG(14:0/20:4(8Z,11Z,14Z,17Z)/20:4(5Z,8Z,11Z,14Z)); TG(14:0/20:4(8Z,11Z,14Z,17Z)/22:2(13Z,16Z)); TG(14:0/20:4(8Z,11Z,14Z,17Z)/22:4(7Z,10Z,13Z,16Z)); TG(14:0/20:4(8Z,11Z,14Z,17Z)/22:5(4Z,7Z,10Z,13Z,16Z)); TG(14:0/20:4(8Z,11Z,14Z,17Z)/18:3(9Z,12Z,15Z)); TG(14:0/20:4(8Z,11Z,14Z,17Z)/18:4(6Z,9Z,12Z,15Z)); TG(14:0/20:4(8Z,11Z,14Z,17Z)/20:4(8Z,11Z,14Z,17Z)); TG(14:0/20:4(8Z,11Z,14Z,17Z)/20:5(5Z,8Z,11Z,14Z,17Z)); TG(14:0/20:4(8Z,11Z,14Z,17Z)/22:5(7Z,10Z,13Z,16Z,19Z)); TG(14:0/20:4(8Z,11Z,14Z,17Z)/22:6(4Z,7Z,10Z,13Z,16Z,19Z)); TG(14:0/20:4(8Z,11Z,14Z,17Z)/O-18:0); TG(14:0/20:5(5Z,8Z,11Z,14Z,17Z)/14:0); TG(14:0/20:5(5Z,8Z,11Z,14Z,17Z)/15:0); TG(14:0/20:5(5Z,8Z,11Z,14Z,17Z)/16:0); TG(14:0/20:5(5Z,8Z,11Z,14Z,17Z)/18:0); TG(14:0/20:5(5Z,8Z,11Z,14Z,17Z)/20:0); TG(14:0/20:5(5Z,8Z,11Z,14Z,17Z)/22:0); TG(14:0/20:5(5Z,8Z,11Z,14Z,17Z)/24:0); TG(14:0/20:5(5Z,8Z,11Z,14Z,17Z)/14:1(9Z)); TG(14:0/20:5(5Z,8Z,11Z,14Z,17Z)/16:1(9Z)); TG(14:0/20:5(5Z,8Z,11Z,14Z,17Z)/18:1(11Z)); TG(14:0/20:5(5Z,8Z,11Z,14Z,17Z)/18:1(9Z)); TG(14:0/20:5(5Z,8Z,11Z,14Z,17Z)/20:1(11Z)); TG(14:0/20:5(5Z,8Z,11Z,14Z,17Z)/20:3(5Z,8Z,11Z)); TG(14:0/20:5(5Z,8Z,11Z,14Z,17Z)/22:1(13Z)); TG(14:0/20:5(5Z,8Z,11Z,14Z,17Z)/24:1(15Z)); TG(14:0/20:5(5Z,8Z,11Z,14Z,17Z)/18:2(9Z,12Z)); TG(14:0/20:5(5Z,8Z,11Z,14Z,17Z)/18:3(6Z,9Z,12Z)); TG(14:0/20:5(5Z,8Z,11Z,14Z,17Z)/20:2n6); TG(14:0/20:5(5Z,8Z,11Z,14Z,17Z)/20:3n6); TG(14:0/20:5(5Z,8Z,11Z,14Z,17Z)/20:4(5Z,8Z,11Z,14Z)); TG(14:0/20:5(5Z,8Z,11Z,14Z,17Z)/22:2(13Z,16Z)); TG(14:0/20:5(5Z,8Z,11Z,14Z,17Z)/22:4(7Z,10Z,13Z,16Z)); TG(14:0/20:5(5Z,8Z,11Z,14Z,17Z)/22:5(4Z,7Z,10Z,13Z,16Z)); TG(14:0/20:5(5Z,8Z,11Z,14Z,17Z)/18:3(9Z,12Z,15Z)); TG(14:0/20:5(5Z,8Z,11Z,14Z,17Z)/18:4(6Z,9Z,12Z,15Z)); TG(14:0/20:5(5Z,8Z,11Z,14Z,17Z)/20:4(8Z,11Z,14Z,17Z)); TG(14:0/20:5(5Z,8Z,11Z,14Z,17Z)/20:5(5Z,8Z,11Z,14Z,17Z)); TG(14:0/20:5(5Z,8Z,11Z,14Z,17Z)/22:5(7Z,10Z,13Z,16Z,19Z)); TG(14:0/20:5(5Z,8Z,11Z,14Z,17Z)/22:6(4Z,7Z,10Z,13Z,16Z,19Z)); TG(14:0/20:5(5Z,8Z,11Z,14Z,17Z)/O-18:0); TG(14:0/22:5(7Z,10Z,13Z,16Z,19Z)/14:0); TG(14:0/22:5(7Z,10Z,13Z,16Z,19Z)/15:0); TG(14:0/22:5(7Z,10Z,13Z,16Z,19Z)/16:0); TG(14:0/22:5(7Z,10Z,13Z,16Z,19Z)/18:0); TG(14:0/22:5(7Z,10Z,13Z,16Z,19Z)/20:0); TG(14:0/22:5(7Z,10Z,13Z,16Z,19Z)/22:0); TG(14:0/22:5(7Z,10Z,13Z,16Z,19Z)/24:0); TG(14:0/22:5(7Z,10Z,13Z,16Z,19Z)/14:1(9Z)); TG(14:0/22:5(7Z,10Z,13Z,16Z,19Z)/16:1(9Z)); TG(14:0/22:5(7Z,10Z,13Z,16Z,19Z)/18:1(11Z)); TG(14:0/22:5(7Z,10Z,13Z,16Z,19Z)/18:1(9Z)); TG(14:0/22:5(7Z,10Z,13Z,16Z,19Z)/20:1(11Z)); TG(14:0/22:5(7Z,10Z,13Z,16Z,19Z)/20:3(5Z,8Z,11Z)); TG(14:0/22:5(7Z,10Z,13Z,16Z,19Z)/22:1(13Z)); TG(14:0/22:5(7Z,10Z,13Z,16Z,19Z)/24:1(15Z)); TG(14:0/22:5(7Z,10Z,13Z,16Z,19Z)/18:2(9Z,12Z)); TG(14:0/22:5(7Z,10Z,13Z,16Z,19Z)/18:3(6Z,9Z,12Z)); TG(14:0/22:5(7Z,10Z,13Z,16Z,19Z)/20:2n6); TG(14:0/22:5(7Z,10Z,13Z,16Z,19Z)/20:3n6); TG(14:0/22:5(7Z,10Z,13Z,16Z,19Z)/20:4(5Z,8Z,11Z,14Z)); TG(14:0/22:5(7Z,10Z,13Z,16Z,19Z)/22:2(13Z,16Z)); TG(14:0/22:5(7Z,10Z,13Z,16Z,19Z)/22:4(7Z,10Z,13Z,16Z)); TG(14:0/22:5(7Z,10Z,13Z,16Z,19Z)/22:5(4Z,7Z,10Z,13Z,16Z)); TG(14:0/22:5(7Z,10Z,13Z,16Z,19Z)/18:3(9Z,12Z,15Z)); TG(14:0/22:5(7Z,10Z,13Z,16Z,19Z)/18:4(6Z,9Z,12Z,15Z)); TG(14:0/22:5(7Z,10Z,13Z,16Z,19Z)/20:4(8Z,11Z,14Z,17Z)); TG(14:0/22:5(7Z,10Z,13Z,16Z,19Z)/20:5(5Z,8Z,11Z,14Z,17Z)); TG(14:0/22:5(7Z,10Z,13Z,16Z,19Z)/22:5(7Z,10Z,13Z,16Z,19Z)); TG(14:0/22:5(7Z,10Z,13Z,16Z,19Z)/22:6(4Z,7Z,10Z,13Z,16Z,19Z)); TG(14:0/22:5(7Z,10Z,13Z,16Z,19Z)/O-18:0); TG(14:0/22:6(4Z,7Z,10Z,13Z,16Z,19Z)/14:0); TG(14:0/22:6(4Z,7Z,10Z,13Z,16Z,19Z)/15:0); TG(14:0/22:6(4Z,7Z,10Z,13Z,16Z,19Z)/16:0); TG(14:0/22:6(4Z,7Z,10Z,13Z,16Z,19Z)/18:0); TG(14:0/22:6(4Z,7Z,10Z,13Z,16Z,19Z)/20:0); TG(14:0/22:6(4Z,7Z,10Z,13Z,16Z,19Z)/22:0); TG(14:0/22:6(4Z,7Z,10Z,13Z,16Z,19Z)/24:0); TG(14:0/22:6(4Z,7Z,10Z,13Z,16Z,19Z)/14:1(9Z)); TG(14:0/22:6(4Z,7Z,10Z,13Z,16Z,19Z)/16:1(9Z)); TG(14:0/22:6(4Z,7Z,10Z,13Z,16Z,19Z)/18:1(11Z)); TG(14:0/22:6(4Z,7Z,10Z,13Z,16Z,19Z)/18:1(9Z)); TG(14:0/22:6(4Z,7Z,10Z,13Z,16Z,19Z)/20:1(11Z)); TG(14:0/22:6(4Z,7Z,10Z,13Z,16Z,19Z)/20:3(5Z,8Z,11Z)); TG(14:0/22:6(4Z,7Z,10Z,13Z,16Z,19Z)/22:1(13Z)); TG(14:0/22:6(4Z,7Z,10Z,13Z,16Z,19Z)/24:1(15Z)); TG(14:0/22:6(4Z,7Z,10Z,13Z,16Z,19Z)/18:2(9Z,12Z)); TG(14:0/22:6(4Z,7Z,10Z,13Z,16Z,19Z)/18:3(6Z,9Z,12Z)); TG(14:0/22:6(4Z,7Z,10Z,13Z,16Z,19Z)/20:2n6); TG(14:0/22:6(4Z,7Z,10Z,13Z,16Z,19Z)/20:3n6); TG(14:0/22:6(4Z,7Z,10Z,13Z,16Z,19Z)/20:4(5Z,8Z,11Z,14Z)); TG(14:0/22:6(4Z,7Z,10Z,13Z,16Z,19Z)/22:2(13Z,16Z)); TG(14:0/22:6(4Z,7Z,10Z,13Z,16Z,19Z)/22:4(7Z,10Z,13Z,16Z)); TG(14:0/22:6(4Z,7Z,10Z,13Z,16Z,19Z)/22:5(4Z,7Z,10Z,13Z,16Z)); TG(14:0/22:6(4Z,7Z,10Z,13Z,16Z,19Z)/18:3(9Z,12Z,15Z)); TG(14:0/22:6(4Z,7Z,10Z,13Z,16Z,19Z)/18:4(6Z,9Z,12Z,15Z)); TG(14:0/22:6(4Z,7Z,10Z,13Z,16Z,19Z)/20:4(8Z,11Z,14Z,17Z)); TG(14:0/22:6(4Z,7Z,10Z,13Z,16Z,19Z)/20:5(5Z,8Z,11Z,14Z,17Z)); TG(14:0/22:6(4Z,7Z,10Z,13Z,16Z,19Z)/22:5(7Z,10Z,13Z,16Z,19Z)); TG(14:0/22:6(4Z,7Z,10Z,13Z,16Z,19Z)/22:6(4Z,7Z,10Z,13Z,16Z,19Z)); TG(14:0/22:6(4Z,7Z,10Z,13Z,16Z,19Z)/O-18:0); TG(14:0/O-18:0/14:0); TG(14:0/O-18:0/15:0); TG(14:0/O-18:0/16:0); TG(14:0/O-18:0/18:0); TG(14:0/O-18:0/20:0); TG(14:0/O-18:0/22:0); TG(14:0/O-18:0/24:0); TG(14:0/O-18:0/14:1(9Z)); TG(14:0/O-18:0/16:1(9Z)); TG(14:0/O-18:0/18:1(11Z)); TG(14:0/O-18:0/18:1(9Z)); TG(14:0/O-18:0/20:1(11Z)); TG(14:0/O-18:0/20:3(5Z,8Z,11Z)); TG(14:0/O-18:0/22:1(13Z)); TG(14:0/O-18:0/24:1(15Z)); TG(14:0/O-18:0/18:2(9Z,12Z)); TG(14:0/O-18:0/18:3(6Z,9Z,12Z)); TG(14:0/O-18:0/20:2n6); TG(14:0/O-18:0/20:3n6); TG(14:0/O-18:0/20:4(5Z,8Z,11Z,14Z)); TG(14:0/O-18:0/22:2(13Z,16Z)); TG(14:0/O-18:0/22:4(7Z,10Z,13Z,16Z)); TG(14:0/O-18:0/22:5(4Z,7Z,10Z,13Z,16Z)); TG(14:0/O-18:0/18:3(9Z,12Z,15Z)); TG(14:0/O-18:0/18:4(6Z,9Z,12Z,15Z)); TG(14:0/O-18:0/20:4(8Z,11Z,14Z,17Z)); TG(14:0/O-18:0/20:5(5Z,8Z,11Z,14Z,17Z)); TG(14:0/O-18:0/22:5(7Z,10Z,13Z,16Z,19Z)); TG(14:0/O-18:0/22:6(4Z,7Z,10Z,13Z,16Z,19Z)); TG(15:0/14:0/15:0); TG(15:0/14:0/16:0); TG(15:0/14:0/18:0); TG(15:0/14:0/20:0); TG(15:0/14:0/22:0); TG(15:0/14:0/24:0); TG(15:0/14:0/14:1(9Z)); TG(15:0/14:0/16:1(9Z)); TG(15:0/14:0/18:1(11Z)); TG(15:0/14:0/18:1(9Z)); TG(15:0/14:0/20:1(11Z)); TG(15:0/14:0/20:3(5Z,8Z,11Z)); TG(15:0/14:0/22:1(13Z)); TG(15:0/14:0/24:1(15Z)); TG(15:0/14:0/18:2(9Z,12Z)); TG(15:0/14:0/18:3(6Z,9Z,12Z)); TG(15:0/14:0/20:2n6); TG(15:0/14:0/20:3n6); TG(15:0/14:0/20:4(5Z,8Z,11Z,14Z)); TG(15:0/14:0/22:2(13Z,16Z)); TG(15:0/14:0/22:4(7Z,10Z,13Z,16Z)); TG(15:0/14:0/22:5(4Z,7Z,10Z,13Z,16Z)); TG(15:0/14:0/18:3(9Z,12Z,15Z)); TG(15:0/14:0/18:4(6Z,9Z,12Z,15Z)); TG(15:0/14:0/20:4(8Z,11Z,14Z,17Z)); TG(15:0/14:0/20:5(5Z,8Z,11Z,14Z,17Z)); TG(15:0/14:0/22:5(7Z,10Z,13Z,16Z,19Z)); TG(15:0/14:0/22:6(4Z,7Z,10Z,13Z,16Z,19Z)); TG(15:0/14:0/O-18:0); TG(15:0/15:0/15:0); TG(15:0/15:0/16:0); TG(15:0/15:0/18:0); TG(15:0/15:0/20:0); TG(15:0/15:0/22:0); TG(15:0/15:0/24:0); TG(15:0/15:0/14:1(9Z)); TG(15:0/15:0/16:1(9Z)); TG(15:0/15:0/18:1(11Z)); TG(15:0/15:0/18:1(9Z)); TG(15:0/15:0/20:1(11Z)); TG(15:0/15:0/20:3(5Z,8Z,11Z)); TG(15:0/15:0/22:1(13Z)); TG(15:0/15:0/24:1(15Z)); TG(15:0/15:0/18:2(9Z,12Z)); TG(15:0/15:0/18:3(6Z,9Z,12Z)); TG(15:0/15:0/20:2n6); TG(15:0/15:0/20:3n6); TG(15:0/15:0/20:4(5Z,8Z,11Z,14Z)); TG(15:0/15:0/22:2(13Z,16Z)); TG(15:0/15:0/22:4(7Z,10Z,13Z,16Z)); TG(15:0/15:0/22:5(4Z,7Z,10Z,13Z,16Z)); TG(15:0/15:0/18:3(9Z,12Z,15Z)); TG(15:0/15:0/18:4(6Z,9Z,12Z,15Z)); TG(15:0/15:0/20:4(8Z,11Z,14Z,17Z)); TG(15:0/15:0/20:5(5Z,8Z,11Z,14Z,17Z)); TG(15:0/15:0/22:5(7Z,10Z,13Z,16Z,19Z)); TG(15:0/15:0/22:6(4Z,7Z,10Z,13Z,16Z,19Z)); TG(15:0/15:0/O-18:0); TG(15:0/16:0/15:0); TG(15:0/16:0/16:0); TG(15:0/16:0/18:0); TG(15:0/16:0/20:0); TG(15:0/16:0/22:0); TG(15:0/16:0/24:0); TG(15:0/16:0/14:1(9Z)); TG(15:0/16:0/16:1(9Z)); TG(15:0/16:0/18:1(11Z)); TG(15:0/16:0/18:1(9Z)); TG(15:0/16:0/20:1(11Z)); TG(15:0/16:0/20:3(5Z,8Z,11Z)); TG(15:0/16:0/22:1(13Z)); TG(15:0/16:0/24:1(15Z)); TG(15:0/16:0/18:2(9Z,12Z)); TG(15:0/16:0/18:3(6Z,9Z,12Z)); TG(15:0/16:0/22:2(13Z,16Z)); TG(15:0/16:0/22:4(7Z,10Z,13Z,16Z)); TG(15:0/16:0/22:5(4Z,7Z,10Z,13Z,16Z)); TG(15:0/16:0/18:3(9Z,12Z,15Z)); TG(15:0/16:0/18:4(6Z,9Z,12Z,15Z)); TG(15:0/16:0/20:4(8Z,11Z,14Z,17Z)); TG(15:0/16:0/20:5(5Z,8Z,11Z,14Z,17Z)); TG(15:0/16:0/22:5(7Z,10Z,13Z,16Z,19Z)); TG(15:0/16:0/22:6(4Z,7Z,10Z,13Z,16Z,19Z)); TG(15:0/16:0/O-18:0); TG(15:0/18:0/15:0); TG(15:0/18:0/16:0); TG(15:0/18:0/18:0); TG(15:0/18:0/20:0); TG(15:0/18:0/22:0); TG(15:0/18:0/24:0); TG(15:0/18:0/14:1(9Z)); TG(15:0/18:0/16:1(9Z)); TG(15:0/18:0/18:1(11Z)); TG(15:0/18:0/18:1(9Z)); TG(15:0/18:0/20:1(11Z)); TG(15:0/18:0/20:3(5Z,8Z,11Z)); TG(15:0/18:0/22:1(13Z)); TG(15:0/18:0/24:1(15Z)); TG(15:0/18:0/18:3(6Z,9Z,12Z)); TG(15:0/18:0/20:2n6); TG(15:0/18:0/20:3n6); TG(15:0/18:0/20:4(5Z,8Z,11Z,14Z)); TG(15:0/18:0/22:2(13Z,16Z)); TG(15:0/18:0/22:4(7Z,10Z,13Z,16Z)); TG(15:0/18:0/22:5(4Z,7Z,10Z,13Z,16Z)); TG(15:0/18:0/18:4(6Z,9Z,12Z,15Z)); TG(15:0/18:0/20:4(8Z,11Z,14Z,17Z)); TG(15:0/18:0/20:5(5Z,8Z,11Z,14Z,17Z)); TG(15:0/18:0/22:5(7Z,10Z,13Z,16Z,19Z)); TG(15:0/18:0/22:6(4Z,7Z,10Z,13Z,16Z,19Z)); TG(15:0/18:0/O-18:0); TG(15:0/20:0/15:0); TG(15:0/20:0/16:0); TG(15:0/20:0/18:0); TG(15:0/20:0/20:0); TG(15:0/20:0/22:0); TG(15:0/20:0/24:0); TG(15:0/20:0/16:1(9Z)); TG(15:0/20:0/18:1(11Z)); TG(15:0/20:0/18:1(9Z)); TG(15:0/20:0/20:1(11Z)); TG(15:0/20:0/20:3(5Z,8Z,11Z)); TG(15:0/20:0/22:1(13Z)); TG(15:0/20:0/24:1(15Z)); TG(15:0/20:0/18:2(9Z,12Z)); TG(15:0/20:0/18:3(6Z,9Z,12Z)); TG(15:0/20:0/20:2n6); TG(15:0/20:0/20:3n6); TG(15:0/20:0/20:4(5Z,8Z,11Z,14Z)); TG(15:0/20:0/22:2(13Z,16Z)); TG(15:0/20:0/22:4(7Z,10Z,13Z,16Z)); TG(15:0/20:0/22:5(4Z,7Z,10Z,13Z,16Z)); TG(15:0/20:0/18:3(9Z,12Z,15Z)); TG(15:0/20:0/18:4(6Z,9Z,12Z,15Z)); TG(15:0/20:0/20:4(8Z,11Z,14Z,17Z)); TG(15:0/20:0/20:5(5Z,8Z,11Z,14Z,17Z)); TG(15:0/20:0/22:5(7Z,10Z,13Z,16Z,19Z)); TG(15:0/20:0/22:6(4Z,7Z,10Z,13Z,16Z,19Z)); TG(15:0/20:0/O-18:0); TG(15:0/22:0/15:0); TG(15:0/22:0/16:0); TG(15:0/22:0/18:0); TG(15:0/22:0/20:0); TG(15:0/22:0/22:0); TG(15:0/22:0/24:0); TG(15:0/22:0/14:1(9Z)); TG(15:0/22:0/16:1(9Z)); TG(15:0/22:0/18:1(11Z)); TG(15:0/22:0/18:1(9Z)); TG(15:0/22:0/20:1(11Z)); TG(15:0/22:0/20:3(5Z,8Z,11Z)); TG(15:0/22:0/22:1(13Z)); TG(15:0/22:0/24:1(15Z)); TG(15:0/22:0/18:2(9Z,12Z)); TG(15:0/22:0/18:3(6Z,9Z,12Z)); TG(15:0/22:0/20:2n6); TG(15:0/22:0/20:3n6); TG(15:0/22:0/20:4(5Z,8Z,11Z,14Z)); TG(15:0/22:0/22:2(13Z,16Z)); TG(15:0/22:0/22:4(7Z,10Z,13Z,16Z)); TG(15:0/22:0/22:5(4Z,7Z,10Z,13Z,16Z)); TG(15:0/22:0/18:3(9Z,12Z,15Z)); TG(15:0/22:0/18:4(6Z,9Z,12Z,15Z)); TG(15:0/22:0/20:4(8Z,11Z,14Z,17Z)); TG(15:0/22:0/20:5(5Z,8Z,11Z,14Z,17Z)); TG(15:0/22:0/22:5(7Z,10Z,13Z,16Z,19Z)); TG(15:0/22:0/22:6(4Z,7Z,10Z,13Z,16Z,19Z)); TG(15:0/22:0/O-18:0); TG(15:0/24:0/15:0); TG(15:0/24:0/16:0); TG(15:0/24:0/18:0); TG(15:0/24:0/20:0); TG(15:0/24:0/22:0); TG(15:0/24:0/24:0); TG(15:0/24:0/14:1(9Z)); TG(15:0/24:0/16:1(9Z)); TG(15:0/24:0/18:1(11Z)); TG(15:0/24:0/18:1(9Z)); TG(15:0/24:0/20:1(11Z)); TG(15:0/24:0/20:3(5Z,8Z,11Z)); TG(15:0/24:0/22:1(13Z)); TG(15:0/24:0/24:1(15Z)); TG(15:0/24:0/18:2(9Z,12Z)); TG(15:0/24:0/18:3(6Z,9Z,12Z)); TG(15:0/24:0/20:2n6); TG(15:0/24:0/20:3n6); TG(15:0/24:0/20:4(5Z,8Z,11Z,14Z)); TG(15:0/24:0/22:2(13Z,16Z)); TG(15:0/24:0/22:4(7Z,10Z,13Z,16Z)); TG(15:0/24:0/22:5(4Z,7Z,10Z,13Z,16Z)); TG(15:0/24:0/18:3(9Z,12Z,15Z)); TG(15:0/24:0/18:4(6Z,9Z,12Z,15Z)); TG(15:0/24:0/20:4(8Z,11Z,14Z,17Z)); TG(15:0/24:0/20:5(5Z,8Z,11Z,14Z,17Z)); TG(15:0/24:0/22:5(7Z,10Z,13Z,16Z,19Z)); TG(15:0/24:0/22:6(4Z,7Z,10Z,13Z,16Z,19Z)); TG(15:0/24:0/O-18:0); TG(15:0/14:1(9Z)/15:0); TG(15:0/14:1(9Z)/16:0); TG(15:0/14:1(9Z)/18:0); TG(15:0/14:1(9Z)/20:0); TG(15:0/14:1(9Z)/22:0); TG(15:0/14:1(9Z)/24:0); TG(15:0/14:1(9Z)/14:1(9Z)); TG(15:0/14:1(9Z)/16:1(9Z)); TG(15:0/14:1(9Z)/18:1(11Z)); TG(15:0/14:1(9Z)/18:1(9Z)); TG(15:0/14:1(9Z)/20:1(11Z)); TG(15:0/14:1(9Z)/20:3(5Z,8Z,11Z)); TG(15:0/14:1(9Z)/22:1(13Z)); TG(15:0/14:1(9Z)/24:1(15Z)); TG(15:0/14:1(9Z)/18:2(9Z,12Z)); TG(15:0/14:1(9Z)/18:3(6Z,9Z,12Z)); TG(15:0/14:1(9Z)/20:2n6); TG(15:0/14:1(9Z)/20:3n6); TG(15:0/14:1(9Z)/20:4(5Z,8Z,11Z,14Z)); TG(15:0/14:1(9Z)/22:2(13Z,16Z)); TG(15:0/14:1(9Z)/22:4(7Z,10Z,13Z,16Z)); TG(15:0/14:1(9Z)/22:5(4Z,7Z,10Z,13Z,16Z)); TG(15:0/14:1(9Z)/18:3(9Z,12Z,15Z)); TG(15:0/14:1(9Z)/18:4(6Z,9Z,12Z,15Z)); TG(15:0/14:1(9Z)/20:4(8Z,11Z,14Z,17Z)); TG(15:0/14:1(9Z)/20:5(5Z,8Z,11Z,14Z,17Z)); TG(15:0/14:1(9Z)/22:5(7Z,10Z,13Z,16Z,19Z)); TG(15:0/14:1(9Z)/22:6(4Z,7Z,10Z,13Z,16Z,19Z)); TG(15:0/14:1(9Z)/O-18:0); TG(15:0/16:1(9Z)/15:0); TG(15:0/16:1(9Z)/16:0); TG(15:0/16:1(9Z)/18:0); TG(15:0/16:1(9Z)/20:0); TG(15:0/16:1(9Z)/22:0); TG(15:0/16:1(9Z)/24:0); TG(15:0/16:1(9Z)/14:1(9Z)); TG(15:0/16:1(9Z)/16:1(9Z)); TG(15:0/16:1(9Z)/18:1(11Z)); TG(15:0/16:1(9Z)/18:1(9Z)); TG(15:0/16:1(9Z)/20:1(11Z)); TG(15:0/16:1(9Z)/20:3(5Z,8Z,11Z)); TG(15:0/16:1(9Z)/22:1(13Z)); TG(15:0/16:1(9Z)/24:1(15Z)); TG(15:0/16:1(9Z)/18:2(9Z,12Z)); TG(15:0/16:1(9Z)/18:3(6Z,9Z,12Z)); TG(15:0/16:1(9Z)/20:2n6); TG(15:0/16:1(9Z)/20:3n6); TG(15:0/16:1(9Z)/20:4(5Z,8Z,11Z,14Z)); TG(15:0/16:1(9Z)/22:2(13Z,16Z)); TG(15:0/16:1(9Z)/22:4(7Z,10Z,13Z,16Z)); TG(15:0/16:1(9Z)/22:5(4Z,7Z,10Z,13Z,16Z)); TG(15:0/16:1(9Z)/18:3(9Z,12Z,15Z)); TG(15:0/16:1(9Z)/18:4(6Z,9Z,12Z,15Z)); TG(15:0/16:1(9Z)/20:4(8Z,11Z,14Z,17Z)); TG(15:0/16:1(9Z)/20:5(5Z,8Z,11Z,14Z,17Z)); TG(15:0/16:1(9Z)/22:5(7Z,10Z,13Z,16Z,19Z)); TG(15:0/16:1(9Z)/22:6(4Z,7Z,10Z,13Z,16Z,19Z)); TG(15:0/16:1(9Z)/O-18:0); TG(15:0/18:1(11Z)/15:0); TG(15:0/18:1(11Z)/16:0); TG(15:0/18:1(11Z)/18:0); TG(15:0/18:1(11Z)/20:0); TG(15:0/18:1(11Z)/22:0); TG(15:0/18:1(11Z)/24:0); TG(15:0/18:1(11Z)/14:1(9Z)); TG(15:0/18:1(11Z)/16:1(9Z)); TG(15:0/18:1(11Z)/18:1(11Z)); TG(15:0/18:1(11Z)/18:1(9Z)); TG(15:0/18:1(11Z)/20:1(11Z)); TG(15:0/18:1(11Z)/20:3(5Z,8Z,11Z)); TG(15:0/18:1(11Z)/22:1(13Z)); TG(15:0/18:1(11Z)/24:1(15Z)); TG(15:0/18:1(11Z)/18:2(9Z,12Z)); TG(15:0/18:1(11Z)/18:3(6Z,9Z,12Z)); TG(15:0/18:1(11Z)/20:2n6); TG(15:0/18:1(11Z)/20:3n6); TG(15:0/18:1(11Z)/20:4(5Z,8Z,11Z,14Z)); TG(15:0/18:1(11Z)/22:2(13Z,16Z)); TG(15:0/18:1(11Z)/22:4(7Z,10Z,13Z,16Z)); TG(15:0/18:1(11Z)/22:5(4Z,7Z,10Z,13Z,16Z)); TG(15:0/18:1(11Z)/18:3(9Z,12Z,15Z)); TG(15:0/18:1(11Z)/18:4(6Z,9Z,12Z,15Z)); TG(15:0/18:1(11Z)/20:4(8Z,11Z,14Z,17Z)); TG(15:0/18:1(11Z)/20:5(5Z,8Z,11Z,14Z,17Z)); TG(15:0/18:1(11Z)/22:5(7Z,10Z,13Z,16Z,19Z)); TG(15:0/18:1(11Z)/22:6(4Z,7Z,10Z,13Z,16Z,19Z)); TG(15:0/18:1(11Z)/O-18:0); TG(15:0/18:1(9Z)/15:0); TG(15:0/18:1(9Z)/18:0); TG(15:0/18:1(9Z)/20:0); TG(15:0/18:1(9Z)/22:0); TG(15:0/18:1(9Z)/24:0); TG(15:0/18:1(9Z)/14:1(9Z)); TG(15:0/18:1(9Z)/18:1(11Z)); TG(15:0/18:1(9Z)/20:1(11Z)); TG(15:0/18:1(9Z)/20:3(5Z,8Z,11Z)); TG(15:0/18:1(9Z)/22:1(13Z)); TG(15:0/18:1(9Z)/24:1(15Z)); TG(15:0/18:1(9Z)/18:3(6Z,9Z,12Z)); TG(15:0/18:1(9Z)/20:2n6); TG(15:0/18:1(9Z)/20:3n6); TG(15:0/18:1(9Z)/20:4(5Z,8Z,11Z,14Z)); TG(15:0/18:1(9Z)/22:2(13Z,16Z)); TG(15:0/18:1(9Z)/22:4(7Z,10Z,13Z,16Z)); TG(15:0/18:1(9Z)/22:5(4Z,7Z,10Z,13Z,16Z)); TG(15:0/18:1(9Z)/18:4(6Z,9Z,12Z,15Z)); TG(15:0/18:1(9Z)/20:4(8Z,11Z,14Z,17Z)); TG(15:0/18:1(9Z)/20:5(5Z,8Z,11Z,14Z,17Z)); TG(15:0/18:1(9Z)/22:5(7Z,10Z,13Z,16Z,19Z)); TG(15:0/18:1(9Z)/22:6(4Z,7Z,10Z,13Z,16Z,19Z)); TG(15:0/18:1(9Z)/O-18:0); TG(15:0/20:1(11Z)/15:0); TG(15:0/20:1(11Z)/16:0); TG(15:0/20:1(11Z)/18:0); TG(15:0/20:1(11Z)/20:0); TG(15:0/20:1(11Z)/22:0); TG(15:0/20:1(11Z)/24:0); TG(15:0/20:1(11Z)/14:1(9Z)); TG(15:0/20:1(11Z)/16:1(9Z)); TG(15:0/20:1(11Z)/18:1(11Z)); TG(15:0/20:1(11Z)/18:1(9Z)); TG(15:0/20:1(11Z)/20:1(11Z)); TG(15:0/20:1(11Z)/20:3(5Z,8Z,11Z)); TG(15:0/20:1(11Z)/22:1(13Z)); TG(15:0/20:1(11Z)/24:1(15Z)); TG(15:0/20:1(11Z)/18:2(9Z,12Z)); TG(15:0/20:1(11Z)/18:3(6Z,9Z,12Z)); TG(15:0/20:1(11Z)/20:2n6); TG(15:0/20:1(11Z)/20:3n6); TG(15:0/20:1(11Z)/20:4(5Z,8Z,11Z,14Z)); TG(15:0/20:1(11Z)/22:2(13Z,16Z)); TG(15:0/20:1(11Z)/22:4(7Z,10Z,13Z,16Z)); TG(15:0/20:1(11Z)/22:5(4Z,7Z,10Z,13Z,16Z)); TG(15:0/20:1(11Z)/18:3(9Z,12Z,15Z)); TG(15:0/20:1(11Z)/18:4(6Z,9Z,12Z,15Z)); TG(15:0/20:1(11Z)/20:4(8Z,11Z,14Z,17Z)); TG(15:0/20:1(11Z)/20:5(5Z,8Z,11Z,14Z,17Z)); TG(15:0/20:1(11Z)/22:5(7Z,10Z,13Z,16Z,19Z)); TG(15:0/20:1(11Z)/22:6(4Z,7Z,10Z,13Z,16Z,19Z)); TG(15:0/20:1(11Z)/O-18:0); TG(15:0/20:3(5Z,8Z,11Z)/15:0); TG(15:0/20:3(5Z,8Z,11Z)/16:0); TG(15:0/20:3(5Z,8Z,11Z)/18:0); TG(15:0/20:3(5Z,8Z,11Z)/20:0); TG(15:0/20:3(5Z,8Z,11Z)/22:0); TG(15:0/20:3(5Z,8Z,11Z)/24:0); TG(15:0/20:3(5Z,8Z,11Z)/14:1(9Z)); TG(15:0/20:3(5Z,8Z,11Z)/16:1(9Z)); TG(15:0/20:3(5Z,8Z,11Z)/18:1(11Z)); TG(15:0/20:3(5Z,8Z,11Z)/18:1(9Z)); TG(15:0/20:3(5Z,8Z,11Z)/20:1(11Z)); TG(15:0/20:3(5Z,8Z,11Z)/20:3(5Z,8Z,11Z)); TG(15:0/20:3(5Z,8Z,11Z)/22:1(13Z)); TG(15:0/20:3(5Z,8Z,11Z)/24:1(15Z)); TG(15:0/20:3(5Z,8Z,11Z)/18:2(9Z,12Z)); TG(15:0/20:3(5Z,8Z,11Z)/18:3(6Z,9Z,12Z)); TG(15:0/20:3(5Z,8Z,11Z)/20:2n6); TG(15:0/20:3(5Z,8Z,11Z)/20:3n6); TG(15:0/20:3(5Z,8Z,11Z)/20:4(5Z,8Z,11Z,14Z)); TG(15:0/20:3(5Z,8Z,11Z)/22:2(13Z,16Z)); TG(15:0/20:3(5Z,8Z,11Z)/22:4(7Z,10Z,13Z,16Z)); TG(15:0/20:3(5Z,8Z,11Z)/22:5(4Z,7Z,10Z,13Z,16Z)); TG(15:0/20:3(5Z,8Z,11Z)/18:3(9Z,12Z,15Z)); TG(15:0/20:3(5Z,8Z,11Z)/18:4(6Z,9Z,12Z,15Z)); TG(15:0/20:3(5Z,8Z,11Z)/20:4(8Z,11Z,14Z,17Z)); TG(15:0/20:3(5Z,8Z,11Z)/20:5(5Z,8Z,11Z,14Z,17Z)); TG(15:0/20:3(5Z,8Z,11Z)/22:5(7Z,10Z,13Z,16Z,19Z)); TG(15:0/20:3(5Z,8Z,11Z)/22:6(4Z,7Z,10Z,13Z,16Z,19Z)); TG(15:0/20:3(5Z,8Z,11Z)/O-18:0); TG(15:0/22:1(13Z)/15:0); TG(15:0/22:1(13Z)/16:0); TG(15:0/22:1(13Z)/18:0); TG(15:0/22:1(13Z)/20:0); TG(15:0/22:1(13Z)/22:0); TG(15:0/22:1(13Z)/24:0); TG(15:0/22:1(13Z)/14:1(9Z)); TG(15:0/22:1(13Z)/16:1(9Z)); TG(15:0/22:1(13Z)/18:1(11Z)); TG(15:0/22:1(13Z)/18:1(9Z)); TG(15:0/22:1(13Z)/20:1(11Z)); TG(15:0/22:1(13Z)/20:3(5Z,8Z,11Z)); TG(15:0/22:1(13Z)/22:1(13Z)); TG(15:0/22:1(13Z)/24:1(15Z)); TG(15:0/22:1(13Z)/18:2(9Z,12Z)); TG(15:0/22:1(13Z)/18:3(6Z,9Z,12Z)); TG(15:0/22:1(13Z)/20:2n6); TG(15:0/22:1(13Z)/20:3n6); TG(15:0/22:1(13Z)/20:4(5Z,8Z,11Z,14Z)); TG(15:0/22:1(13Z)/22:2(13Z,16Z)); TG(15:0/22:1(13Z)/22:4(7Z,10Z,13Z,16Z)); TG(15:0/22:1(13Z)/22:5(4Z,7Z,10Z,13Z,16Z)); TG(15:0/22:1(13Z)/18:3(9Z,12Z,15Z)); TG(15:0/22:1(13Z)/18:4(6Z,9Z,12Z,15Z)); TG(15:0/22:1(13Z)/20:4(8Z,11Z,14Z,17Z)); TG(15:0/22:1(13Z)/20:5(5Z,8Z,11Z,14Z,17Z)); TG(15:0/22:1(13Z)/22:5(7Z,10Z,13Z,16Z,19Z)); TG(15:0/22:1(13Z)/22:6(4Z,7Z,10Z,13Z,16Z,19Z)); TG(15:0/22:1(13Z)/O-18:0); TG(15:0/24:1(15Z)/15:0); TG(15:0/24:1(15Z)/16:0); TG(15:0/24:1(15Z)/18:0); TG(15:0/24:1(15Z)/20:0); TG(15:0/24:1(15Z)/22:0); TG(15:0/24:1(15Z)/24:0); TG(15:0/24:1(15Z)/14:1(9Z)); TG(15:0/24:1(15Z)/16:1(9Z)); TG(15:0/24:1(15Z)/18:1(11Z)); TG(15:0/24:1(15Z)/18:1(9Z)); TG(15:0/24:1(15Z)/20:1(11Z)); TG(15:0/24:1(15Z)/20:3(5Z,8Z,11Z)); TG(15:0/24:1(15Z)/22:1(13Z)); TG(15:0/24:1(15Z)/24:1(15Z)); TG(15:0/24:1(15Z)/18:2(9Z,12Z)); TG(15:0/24:1(15Z)/18:3(6Z,9Z,12Z)); TG(15:0/24:1(15Z)/20:2n6); TG(15:0/24:1(15Z)/20:3n6); TG(15:0/24:1(15Z)/20:4(5Z,8Z,11Z,14Z)); TG(15:0/24:1(15Z)/22:2(13Z,16Z)); TG(15:0/24:1(15Z)/22:4(7Z,10Z,13Z,16Z)); TG(15:0/24:1(15Z)/22:5(4Z,7Z,10Z,13Z,16Z)); TG(15:0/24:1(15Z)/18:3(9Z,12Z,15Z)); TG(15:0/24:1(15Z)/18:4(6Z,9Z,12Z,15Z)); TG(15:0/24:1(15Z)/20:4(8Z,11Z,14Z,17Z)); TG(15:0/24:1(15Z)/20:5(5Z,8Z,11Z,14Z,17Z)); TG(15:0/24:1(15Z)/22:5(7Z,10Z,13Z,16Z,19Z)); TG(15:0/24:1(15Z)/22:6(4Z,7Z,10Z,13Z,16Z,19Z)); TG(15:0/24:1(15Z)/O-18:0); TG(15:0/18:2(9Z,12Z)/15:0); TG(15:0/18:2(9Z,12Z)/18:0); TG(15:0/18:2(9Z,12Z)/20:0); TG(15:0/18:2(9Z,12Z)/22:0); TG(15:0/18:2(9Z,12Z)/24:0); TG(15:0/18:2(9Z,12Z)/14:1(9Z)); TG(15:0/18:2(9Z,12Z)/16:1(9Z)); TG(15:0/18:2(9Z,12Z)/18:1(11Z)); TG(15:0/18:2(9Z,12Z)/18:1(9Z)); TG(15:0/18:2(9Z,12Z)/20:1(11Z)); TG(15:0/18:2(9Z,12Z)/20:3(5Z,8Z,11Z)); TG(15:0/18:2(9Z,12Z)/22:1(13Z)); TG(15:0/18:2(9Z,12Z)/24:1(15Z)); TG(15:0/18:2(9Z,12Z)/18:3(6Z,9Z,12Z)); TG(15:0/18:2(9Z,12Z)/20:2n6); TG(15:0/18:2(9Z,12Z)/20:3n6); TG(15:0/18:2(9Z,12Z)/20:4(5Z,8Z,11Z,14Z)); TG(15:0/18:2(9Z,12Z)/22:2(13Z,16Z)); TG(15:0/18:2(9Z,12Z)/22:4(7Z,10Z,13Z,16Z)); TG(15:0/18:2(9Z,12Z)/22:5(4Z,7Z,10Z,13Z,16Z)); TG(15:0/18:2(9Z,12Z)/18:3(9Z,12Z,15Z)); TG(15:0/18:2(9Z,12Z)/18:4(6Z,9Z,12Z,15Z)); TG(15:0/18:2(9Z,12Z)/20:4(8Z,11Z,14Z,17Z)); TG(15:0/18:2(9Z,12Z)/20:5(5Z,8Z,11Z,14Z,17Z)); TG(15:0/18:2(9Z,12Z)/22:5(7Z,10Z,13Z,16Z,19Z)); TG(15:0/18:2(9Z,12Z)/22:6(4Z,7Z,10Z,13Z,16Z,19Z)); TG(15:0/18:2(9Z,12Z)/O-18:0); TG(15:0/18:3(6Z,9Z,12Z)/15:0); TG(15:0/18:3(6Z,9Z,12Z)/16:0); TG(15:0/18:3(6Z,9Z,12Z)/18:0); TG(15:0/18:3(6Z,9Z,12Z)/20:0); TG(15:0/18:3(6Z,9Z,12Z)/22:0); TG(15:0/18:3(6Z,9Z,12Z)/24:0); TG(15:0/18:3(6Z,9Z,12Z)/14:1(9Z)); TG(15:0/18:3(6Z,9Z,12Z)/16:1(9Z)); TG(15:0/18:3(6Z,9Z,12Z)/18:1(11Z)); TG(15:0/18:3(6Z,9Z,12Z)/18:1(9Z)); TG(15:0/18:3(6Z,9Z,12Z)/20:1(11Z)); TG(15:0/18:3(6Z,9Z,12Z)/20:3(5Z,8Z,11Z)); TG(15:0/18:3(6Z,9Z,12Z)/22:1(13Z)); TG(15:0/18:3(6Z,9Z,12Z)/24:1(15Z)); TG(15:0/18:3(6Z,9Z,12Z)/18:2(9Z,12Z)); TG(15:0/18:3(6Z,9Z,12Z)/18:3(6Z,9Z,12Z)); TG(15:0/18:3(6Z,9Z,12Z)/20:2n6); TG(15:0/18:3(6Z,9Z,12Z)/20:3n6); TG(15:0/18:3(6Z,9Z,12Z)/20:4(5Z,8Z,11Z,14Z)); TG(15:0/18:3(6Z,9Z,12Z)/22:2(13Z,16Z)); TG(15:0/18:3(6Z,9Z,12Z)/22:4(7Z,10Z,13Z,16Z)); TG(15:0/18:3(6Z,9Z,12Z)/22:5(4Z,7Z,10Z,13Z,16Z)); TG(15:0/18:3(6Z,9Z,12Z)/18:3(9Z,12Z,15Z)); TG(15:0/18:3(6Z,9Z,12Z)/18:4(6Z,9Z,12Z,15Z)); TG(15:0/18:3(6Z,9Z,12Z)/20:4(8Z,11Z,14Z,17Z)); TG(15:0/18:3(6Z,9Z,12Z)/20:5(5Z,8Z,11Z,14Z,17Z)); TG(15:0/18:3(6Z,9Z,12Z)/22:5(7Z,10Z,13Z,16Z,19Z)); TG(15:0/18:3(6Z,9Z,12Z)/22:6(4Z,7Z,10Z,13Z,16Z,19Z)); TG(15:0/18:3(6Z,9Z,12Z)/O-18:0); TG(15:0/20:2n6/15:0); TG(15:0/20:2n6/16:0); TG(15:0/20:2n6/18:0); TG(15:0/20:2n6/20:0); TG(15:0/20:2n6/22:0); TG(15:0/20:2n6/24:0); TG(15:0/20:2n6/14:1(9Z)); TG(15:0/20:2n6/16:1(9Z)); TG(15:0/20:2n6/18:1(11Z)); TG(15:0/20:2n6/18:1(9Z)); TG(15:0/20:2n6/20:1(11Z)); TG(15:0/20:2n6/20:3(5Z,8Z,11Z)); TG(15:0/20:2n6/22:1(13Z)); TG(15:0/20:2n6/24:1(15Z)); TG(15:0/20:2n6/18:2(9Z,12Z)); TG(15:0/20:2n6/18:3(6Z,9Z,12Z)); TG(15:0/20:2n6/20:2n6); TG(15:0/20:2n6/20:3n6); TG(15:0/20:2n6/20:4(5Z,8Z,11Z,14Z)); TG(15:0/20:2n6/22:2(13Z,16Z)); TG(15:0/20:2n6/22:4(7Z,10Z,13Z,16Z)); TG(15:0/20:2n6/22:5(4Z,7Z,10Z,13Z,16Z)); TG(15:0/20:2n6/18:3(9Z,12Z,15Z)); TG(15:0/20:2n6/18:4(6Z,9Z,12Z,15Z)); TG(15:0/20:2n6/20:4(8Z,11Z,14Z,17Z)); TG(15:0/20:2n6/20:5(5Z,8Z,11Z,14Z,17Z)); TG(15:0/20:2n6/22:5(7Z,10Z,13Z,16Z,19Z)); TG(15:0/20:2n6/22:6(4Z,7Z,10Z,13Z,16Z,19Z)); TG(15:0/20:2n6/O-18:0); TG(15:0/20:3n6/15:0); TG(15:0/20:3n6/16:0); TG(15:0/20:3n6/18:0); TG(15:0/20:3n6/20:0); TG(15:0/20:3n6/22:0); TG(15:0/20:3n6/24:0); TG(15:0/20:3n6/14:1(9Z)); TG(15:0/20:3n6/16:1(9Z)); TG(15:0/20:3n6/18:1(11Z))